Fructose and mannose metabolism in an organism or community that the file does not name
Subsystem of allOutput (diCenzo-GC/S_meliloti_pSymA_swapping), a genome-scale metabolic model of an organism or community that the file does not name. It holds 8 reactions and 11 genes.
The model file names no subsystems; reactions are grouped by the subsystem or pathway that their identifiers have in BiGG, VMH, KEGG or MetaCyc, so a group may be only a fragment of its pathway.

reaction | equation | compartment | EC | gene rule | PMID
GDP:D-mannose-1-phosphate guanylyltransferase | D-Mannose1-phosphate + GDP <-> H+ + Phosphate + GDP-mannose | cytosol | 2.7.7.22 | Annotated_BL225C.CDS.12720 | -
L-Rhamnose ketol-isomerase | L-Rhamnose <-> L-Rhamnulose | cytosol | 5.3.1.14 | Annotated_BL225C.CDS.7377 | -
ATP:L-rhamnulose 1-phosphotransferase | ATP + L-Rhamnulose <-> ADP + L-Rhamnulose 1-phosphate | cytosol | 2.7.1.5 | Annotated_BL225C.CDS.12909 | -
L-Rhamnulose-1-phosphate lactaldehyde-lyase | L-Rhamnulose 1-phosphate <-> Glycerone-phosphate + L-Lactaldehyde | cytosol | 4.1.2.19 | Annotated_BL225C.CDS.7378 and Annotated_BL225C.CDS.7378 | -
D-Fructose 1-phosphate D-glyceraldehyde-3-phosphate-lyase | D-fructose-1-phosphate <-> Glycerone-phosphate + D-Glyceraldehyde | cytosol | 4.1.2.13 | Annotated_BL225C.CDS.12532 or Annotated_BL225C.CDS.13180 | -
ATP:L-rhamnulose 1-phosphotransferase | ATP + L-Rhamnulose <-> ADP + L-Rhamnulose 1-phosphate | cytosol | 2.7.1.5 | Annotated_BL225C.CDS.7385 | -
D-Mannitol:NAD+ 2-oxidoreductase | NAD + D-Mannitol <-> NADH + H+ + D-Fructose | cytosol | 1.1.1.11, 1.1.1.124, 1.1.1.138 | Annotated_BL225C.CDS.9398 | -
D-Glucitol:NAD+ 2-oxidoreductase | NAD + Sorbitol <-> NADH + H+ + D-Fructose | cytosol | 1.1.1.124, 1.1.1.138, 1.1.1.14 | Annotated_BL225C.CDS.11792 or Annotated_BL225C.CDS.10264 or Annotated_BL225C.CDS.8385 | -

Genes: Annotated_BL225C.CDS.12720, Annotated_BL225C.CDS.7377, Annotated_BL225C.CDS.12909, Annotated_BL225C.CDS.9398, Annotated_BL225C.CDS.11792, Annotated_BL225C.CDS.10264, Annotated_BL225C.CDS.8385, Annotated_BL225C.CDS.7378, Annotated_BL225C.CDS.12532, Annotated_BL225C.CDS.13180, Annotated_BL225C.CDS.7385